De Novo Triacylglycerol Biosynthesis TG(i-21:0/i-20:0/i-22:0) (SMP0164972)

Organism: Bos taurus
Category: Metabolite Pathway / Metabolic
Propagated by homology from SMP0041489

Description
A triglyceride (TG, triacylglycerol, TAG, or triacylglyceride) is an ester derived from glycerol and three fatty acids. Triglycerides are the main constituents of body fat in humans and other animals, as well as vegetable fat. They are also present in the blood to enable the bidirectional transference of adipose fat and blood glucose from the liver, and are a major component of human skin oils. (Wikipedia) De novo biosynthesis of triglycerides is also known as the phosphatidic acid pathway, and it is mainly associated with the liver and adipose tissue. All membrane-localized enzymes are coloured dark green in the image. First, dihydroxyacetone phosphate (or glycerone phosphate) from glycolysis is used by the cytosolic enzyme glycerol-3-phosphate dehydrogenase [NAD(+)] to synthesize sn-glycerol 3-phosphate. Second, the mitochondrial outer membrane enzyme glycerol-3-phosphate acyltransferase esterifies an acyl-group to the sn-1 position of sn-glycerol 3-phosphate to form 1-acyl-sn-glycerol 3-phosphate (lysophosphatidic acid or LPA). The next three steps are localized to the endoplasmic reticulum membrane. The enzyme 1-acyl-sn-glycerol-3-phosphate acyltransferase converts LPA into phosphatidic acid (1,2-diacyl-sn-glycerol 3-phosphate) by esterifying an acyl-group to the sn-2 position of the glycerol backbone. Next, magnesium-dependent phosphatidate phosphatase catalyzes the conversion of phosphatidic acid into diacylglycerol. Last, the enzyme diacylglycerol O-acyltransferase synthesizes triacylglycerol from diacylglycerol and a fatty acyl-CoA.

Reactions among these elements
1. Dihydroxyacetone phosphate + NADH => Glycerol 3-phosphate + NAD; enzyme: Glycerol-3-phosphate dehydrogenase [NAD(+)], cytoplasmic (GPD1)
2. Isoheneicosanoyl-CoA + Glycerol 3-phosphate => Coenzyme A + LysoPA(i-21:0/0:0); enzyme: Glycerol-3-phosphate acyltransferase (GNPAT)
3. LysoPA(i-21:0/0:0) + Isoeicosanoyl-CoA => Coenzyme A + PA(i-21:0/i-20:0); enzyme: 1-Acyl-sn-glycerol-3-phosphate acyltransferase
4. PA(i-21:0/i-20:0) + Water => DG(i-21:0/i-20:0/0:0) + Phosphate; enzyme: Phosphatidate phosphatase
5. DG(i-21:0/i-20:0/0:0) + Isodocosanoyl-CoA => TG(i-21:0/i-20:0/i-22:0) + Coenzyme A; enzyme: Diacylglycerol O-acyltransferase

Proteins
Glycerol-3-phosphate dehydrogenase [NAD(+)], cytoplasmic (GPD1, Q5EA88)

Metabolites
Coenzyme A; DG(i-21:0/i-20:0/0:0); Dihydroxyacetone phosphate; Glycerol 3-phosphate; Hydrogen Ion; Isodocosanoyl-CoA; Isoeicosanoyl-CoA; Isoheneicosanoyl-CoA; LysoPA(i-21:0/0:0); NAD; NADH; PA(i-21:0/i-20:0); Phosphate; TG(i-21:0/i-20:0/i-22:0); Water

References
PMID 16305752, PMID 16276094, PMID 11860120, PMID 19393038, PMID 11827942, PMID 12077321